1380767.3 (emmamglass/PATHGENN): Fructose and mannose metabolism
Organism: Campylobacter jejuni subsp. jejuni 00-2426
6 reactions and 8 genes.
The model file names no subsystems; reactions are grouped by the subsystem or pathway that their identifiers have in BiGG, VMH, KEGG or MetaCyc, so a group may be only a fragment of its pathway.
Identifiers like pcay:FRD00_24375 are KEGG genes, often of other species, which seem to stand in for this genome's matching genes.

- D-Allose 6-phosphate ⇌ Allulose 6-phosphate in the cytosol. D-Allose-6-Phosphate Aldose-Ketose-Isomerase (EC 5.3.1.-), encoded by pcay:FRD00_24375 or cje:Cj0925 or twi:Thewi_0157.
- D-fructose-1-phosphate ⇌ D-Glyceraldehyde + Glycerone-phosphate in the cytosol. D-Fructose 1-phosphate D-glyceraldehyde-3-phosphate-lyase (EC 4.1.2.13), encoded by cje:Cj0597.
- D-Mannose1-phosphate + GTP → GDP-mannose + PPi in the cytosol. Mannose-1-Phosphate Guanylyltransferase (EC 2.7.7.13), encoded by ful:C4N20_04100.
- L-Fucose + NAD ⇌ L-Fucono-1,5-lactone + NADH + H+ in the cytosol. L-fucose:NAD+ 1-oxidoreductase (EC 1.1.1.122), encoded by cje:Cj0485.
- D-Mannose1-phosphate ⇌ D-mannose-6-phosphate in the cytosol. D-Mannose 6-phosphate 1,6-phosphomutase (EC 5.4.2.8), encoded by cje:Cj1407c.
- GDP-4-dehydro-D-rhamnose + NADPH + H+ ⇌ GDP-L-fucose + NADP in the cytosol. GDP-L-fucose synthase (EC 1.1.1.271), encoded by cje:Cj1428c.

Genes: pcay:FRD00_24375, cje:Cj0925, twi:Thewi_0157, cje:Cj0597, ful:C4N20_04100, cje:Cj0485, cje:Cj1407c, cje:Cj1428c